One subsystem of . (ModelSEED/MicrobiomeNotebooks), a genome-scale metabolic model of Eubacterium ventriosum ATCC 27560: 7 reactions and 6 genes.
The model file names no subsystems; reactions are grouped by the subsystem or pathway that their identifiers have in BiGG, VMH, KEGG or MetaCyc, so a group may be only a fragment of its pathway.

1. UDP-N-acetylmuramoyl-L-alanyl-D-glutamyl-L-lysine:alanyl-D-alanine, EC 6.3.2.10
   ATP + Ala-Ala + UDP-N-acetylmuramoyl-L-alanyl-gamma-D-glutamyl-L-lysine → ADP + Phosphate + H+ + UDPMurAc(oyl-L-Ala-D-gamma-Glu-L-Lys-D-Ala-D-Ala)  (cytosol)
   Genes: KGLJGB_08955

2. UDPMurAc(oyl-L-Ala-D-gamma-Glu-L-Lys-D-Ala-D-Ala):undecaprenyl-phosphate phospho-N-acetylmuramoyl-pentapeptide-transferase, EC 2.7.8.13
   Undecaprenylphosphate + UDPMurAc(oyl-L-Ala-D-gamma-Glu-L-Lys-D-Ala-D-Ala) ⇌ UMP + MurAc(oyl-L-Ala-D-gamma-Glu-L-Lys-D-Ala-D-Ala)-diphospho- undecaprenol  (cytosol)
   Genes: KGLJGB_09900

3. UDP-N-acetylmuramoyl-L-alanyl-gamma-D-glutamyl-meso-2,6-diaminopimeloyl-D-alanyl-D-alanine:undecaprenyl-phosphate phospho-N-acetylmuramoyl-pentapeptide-transferase, EC 2.7.8.13
   Undecaprenylphosphate + UDP-N-acetylmuramoyl-L-alanyl-D-glutamyl-6-carboxy-L-lysyl-D-alanyl- D-alanine ⇌ UMP + Undecaprenyl-diphospho-N-acetylmuramoyl-L-alanyl-D-glutamyl-meso-2-6-diaminopimeloyl-D-alanyl-D-alanine  (cytosol)
   Genes: KGLJGB_09900

4. UDP-N-acetyl-D-glucosamine:undecaprenyl-diphospho-N-acetylmuramoyl-L-alanyl-gamma-D-glutamyl-meso-2,6-diaminopimeloyl-D-alanyl-D-alanine 4-beta-N-acetylglucosaminlytransferase, EC 2.4.1.227
   UDP-N-acetylglucosamine + Undecaprenyl-diphospho-N-acetylmuramoyl-L-alanyl-D-glutamyl-meso-2-6-diaminopimeloyl-D-alanyl-D-alanine ⇌ UDP + Undecaprenyl-diphospho-N-acetylmuramoyl--N-acetylglucosamine-L-ala-D-glu-meso-2-6-diaminopimeloyl-D-ala-D-ala  (cytosol)
   Genes: KGLJGB_02620

5. UDP-N-acetyl-D-glucosamine:N-acetyl-alpha-D-muramyl(oyl-L-Ala-gamma-D-Glu-L-Lys-D-Ala-D-Ala)-diphosphoundecaprenol 4-beta-N-acetylglucosaminlytransferase, EC 2.4.1.227
   UDP-N-acetylglucosamine + MurAc(oyl-L-Ala-D-gamma-Glu-L-Lys-D-Ala-D-Ala)-diphospho- undecaprenol ⇌ UDP + Undecaprenyl-diphospho-N-acetylmuramoyl-(N-acetylglucosamine)-L-alanyl-gamma-D-glutamyl-L-lysyl-D-alanyl-D-alanine  (cytosol)
   Genes: KGLJGB_02620

6. Undecaprenyl-diphospho-N-acetylmuramoyl-(N-acetylglucosamine)-L-alanyl-gamma-D-glutamyl-L-lysyl-D-alanyl-D-alanine:ammonia ligase (ADP-forming), EC 6.3.5.-
   ATP + NH3 + Undecaprenyl-diphospho-N-acetylmuramoyl-(N-acetylglucosamine)-L-alanyl-gamma-D-glutamyl-L-lysyl-D-alanyl-D-alanine → ADP + Phosphate + H+ + Undecaprenyl-diphospho-N-acetylmuramoyl-(N-acetylglucosamine)-L-alanyl-D-isoglutaminyl-L-lysyl-D-alanyl-D-alanine  (cytosol)
   Genes: KGLJGB_00560

7. Undecaprenyl-diphosphate phosphohydrolase, EC 3.6.1.27
   H2O + Bactoprenyl diphosphate → Phosphate + 2 H+ + Undecaprenylphosphate  (cytosol)
   Genes: KGLJGB_10005 or KGLJGB_12525

Genes: KGLJGB_02620, KGLJGB_09900, KGLJGB_00560, KGLJGB_08955, KGLJGB_10005, KGLJGB_12525

Subsystem: Peptidoglycan biosynthesis